Glyoxylate and dicarboxylate metabolism in Octadecabacter temperatus
Subsystem of KBase model GCF_001187845.1, a genome-scale metabolic model of Octadecabacter temperatus. It holds 15 reactions and 12 genes.
The model file names no subsystems; reactions are grouped by the subsystem or pathway that their identifiers have in BiGG, VMH, KEGG or MetaCyc, so a group may be only a fragment of its pathway.

reaction | equation | compartment | EC | gene rule | PMID
rxn01280_c0: (R)-Glycerate:NAD+ oxidoreductase | NAD + Glycerate <=> NADH + H+ + Tartronate semialdehyde | cytosol | 1.1.1.60 | OSB_RS07075 | -
rxn01015_c0: hydroxypyruvate aldose-ketose-isomerase | Hydroxypyruvate <=> Tartronate semialdehyde | cytosol | 5.3.1.22 | OSB_RS13430 | -
rxn01281_c0: (R)-Glycerate:NADP+ oxidoreductase | NADP + Glycerate <=> NADPH + H+ + Tartronate semialdehyde | cytosol | 1.1.1.60 | OSB_RS07075 | -
rxn00010_c0: glyoxylate carboxy-lyase (dimerizing; tartronate-semialdehyde-forming) | CO2 + Tartronate semialdehyde => 2 Glyoxalate + H+ | cytosol | 4.1.1.47 | - | -
rxn00324_c0: Glycolate:NADP+ oxidoreductase | NADP + Glycolate <=> NADPH + Glyoxalate + H+ | cytosol | 1.1.1.26, 1.1.1.79 | OSB_RS02605 | -
rxn00512_c0: Glycolate:NAD+ oxidoreductase | NAD + Glycolate <=> NADH + Glyoxalate + H+ | cytosol | 1.1.1.26, 1.1.1.29, 1.1.99.14 | OSB_RS02605 | -
rxn05734_c0: aldehyde dehydrogenase (glyoxylate, NAD) | H2O + NAD + Glyoxalate <=> NADH + 2 H+ + Oxalate | cytosol | - | OSB_RS13310 and OSB_RS07720 | -
rxn00328_c0: 4-hydroxy-2-oxoglutarate glyoxylate-lyase (pyruvate-forming) | 4-Hydroxy-2-oxoglutarate <=> Pyruvate + Glyoxalate | cytosol | 4.1.3.16, 4.1.3.42 | OSB_RS09330 | -
rxn00006_c0: hydrogen-peroxide:hydrogen-peroxide oxidoreductase | 2 H2O2 => 2 H2O + O2 | cytosol | 1.11.1.21, 1.11.1.6 | OSB_RS07185 | -
rxn00691_c0: 10-Formyltetrahydrofolate amidohydrolase | H2O + 10-Formyltetrahydrofolate => Formate + H+ + Tetrahydrofolate | cytosol | 3.5.1.10 | OSB_RS14565 | -
rxn00371_c0: Formate:NAD+ oxidoreductase | NAD + Formate => NADH + CO2 | cytosol | 1.17.1.9, 1.2.1.2 | OSB_RS06005 | -
rxn12822_c0: L-Glutamate:ferredoxin oxidoreductase (transaminating) | 2 L-Glutamate + 2 Oxidizedferredoxin <=> 2-Oxoglutarate + L-Glutamine + 2 H+ + 2 Reducedferredoxin | cytosol | 1.4.7.1 | OSB_RS14655 | -
rxn00980_c0: 2-Phosphoglycolate phosphohydrolase | H2O + 2-Phosphoglycolate => Phosphate + Glycolate | cytosol | 3.1.3.18 | OSB_RS10265 | -
rxn00333_c0: Glycolate:oxygen 2-oxidoreductase | O2 + Glycolate => H2O2 + Glyoxalate | cytosol | 1.1.3.15 | OSB_RS13475 | -
rxn00979_c0: glycolaldehyde:NAD+ oxidoreductase | H2O + NAD + Glycolaldehyde => NADH + 2 H+ + Glycolate | cytosol | 1.2.1.21 | - | -

Genes: OSB_RS07075, OSB_RS02605, OSB_RS13430, OSB_RS13310, OSB_RS07720, OSB_RS07185, OSB_RS13475, OSB_RS09330, OSB_RS14565, OSB_RS14655, OSB_RS06005, OSB_RS10265